One subsystem of DF (cumbof/muODE), a genome-scale metabolic model of an organism or community that the file does not name: 3 reactions and 2 genes.

reaction | equation | compartment | EC | gene rule | PMID
pyruvate ferredoxin oxidoreductase | H+ + CO2 + Acetyl-CoA + 2 Reducedferredoxin <-> Pyruvate + CoA + 2 Oxidizedferredoxin | cytosol | 1.2.7.1 | CP102279_1_759 and CP102279_1_760 | -
PDH2 | 2 H+ + Pyruvate + FMN + CoA -> CO2 + Acetyl-CoA + FMNH2 | cytosol | 1.2.7.1 | CP102279_1_759 and CP102279_1_760 | -
2-oxobutanoate:ferredoxin 2-oxidoreductase (CoA-propionylating) | CoA + 2-Oxobutyrate + 2 Oxidizedferredoxin -> H+ + CO2 + Propionyl-CoA + 2 Reducedferredoxin | cytosol | 1.2.7.1 | CP102279_1_759 and CP102279_1_760 | -

Subsystem: PWY-8189